AGORA2 Streptococcus agalactiae BSU174: Starch and sucrose metabolism
Organism: Streptococcus agalactiae BSU174
19 reactions and 12 genes.

1. beta-fructofuranosidase, EC 3.2.1.26
   Water + Sucrose 6-phosphate → D-Fructose + D-Glucose 6-phosphate  (cytosol)
   MetaNetX MNXR82862

2. glycogen synthase (ADPGlc), EC 2.4.1.21
   ADP alpha-D-glucoside(2-) → ADP + Glycogen + proton  (cytosol)
   Genes: SAG0107_RS111095
   MetaNetX MNXR80378

3. glycogen phosphorylase
   Glycogen + hydrogenphosphate → D-Glucose 1-phosphate  (cytosol)
   Genes: SAG0107_RS115260 or glgP [WP_000197731.1]
   MetaNetX MNXR93939

4. 3 phospho D glyceroyl phosphate alpha D glucose 1 phosphate 6 phosphotransferase
   3-Phospho-D-glyceroyl phosphate + D-Glucose 1-phosphate → 3-Phospho-D-glycerate + Alpha-D-Glucose 1,6-bisphosphate  (cytosol)
   Genes: SAG0107_RS110815

5. D Glucose 1 phosphate D glucose 1 phosphate 6 phosphotransferase irreversible
   2 D-Glucose 1-phosphate + proton → Alpha-D-Glucose 1,6-bisphosphate + D-glucose  (cytosol)
   Genes: WP_001062637.1

6. Sucrose:sucrose 1F-beta-D-fructosyltransferase
   2 Sucrose ⇌ 1F-beta-D-Fructosylsucrose + D-glucose  (cytosol)
   Genes: QOR44_RS01680 [WP_000276183.1] or SAG0107_RS112185

7. Maltodextrin phosphorylase (maltopentaose), EC 2.4.1.1
   maltopentaose + hydrogenphosphate ⇌ D-Glucose 1-phosphate + Maltotetraose  (cytosol)
   Genes: glgP [WP_000197731.1] or SAG0107_RS115260
   MetaNetX MNXR83380

8. Maltodextrin phosphorylase (maltohexaose), EC 2.4.1.1
   Maltohexaose + hydrogenphosphate ⇌ D-Glucose 1-phosphate + maltopentaose  (cytosol)
   Genes: glgP [WP_000197731.1] or SAG0107_RS115260
   MetaNetX MNXR39735

9. Maltodextrin phosphorylase (maltoheptaose), EC 2.4.1.1
   maltoheptaose + hydrogenphosphate ⇌ D-Glucose 1-phosphate + Maltohexaose  (cytosol)
   Genes: glgP [WP_000197731.1] or SAG0107_RS115260
   MetaNetX MNXR39736

10. Amylomaltase (maltohexaose), EC 2.4.1.25
   Maltose + Maltohexaose → D-glucose + maltoheptaose  (cytosol)
   Genes: SAG0107_RS115255
   MetaNetX MNXR94166

11. Amylomaltase (maltopentaose), EC 2.4.1.25
   Maltose + maltopentaose → D-glucose + Maltohexaose  (cytosol)
   Genes: SAG0107_RS115255
   MetaNetX MNXR94165

12. Amylomaltase (maltotetraose), EC 2.4.1.25
   Maltose + Maltotetraose → D-glucose + maltopentaose  (cytosol)
   Genes: SAG0107_RS115255
   MetaNetX MNXR94164

13. maltose-6-phosphate hydrolase, EC 3.2.1.122
   Water + Maltose 6-phosphate → D-Glucose 6-phosphate + D-glucose  (cytosol)
   MetaNetX MNXR93691

14. Maltodextrin Glucosidase (Maltotriose), EC 3.2.1.20
   Water + maltotriose → D-glucose + Maltose  (cytosol)
   MetaNetX MNXR101619

15. Amylomaltase (maltotriose), EC 2.4.1.25
   Maltose + maltotriose → D-glucose + Maltotetraose  (cytosol)
   Genes: SAG0107_RS115255
   MetaNetX MNXR94163

16. maltose O-acetyltransferase, EC 2.3.1.79
   Acetyl-CoA + Maltose ⇌ Acetyl-maltose + Coenzyme A  (cytosol)
   Genes: SAG0107_RS118790
   MetaNetX MNXR3392

17. pullulane hydrolysis by alpha-1,6 pullulanase and alpha-amylase, EC 3.2.1.41
   399 Water + pullulan (n=1200 repeat units, alpha-1,4 and alph-1,6 bounds) → 400 maltotriose  (extracellular space)

18. trehalose-6-phosphate hydrolase, EC 3.2.1.93
   Water + alpha,alpha-Trehalose 6-phosphate → D-Glucose 6-phosphate + D-glucose  (cytosol)
   Genes: SAG0107_RS116345
   MetaNetX MNXR93690

19. Alpha, Alpha-Trehalase, EC 3.2.1.28
   Water + Trehalose → 2 D-glucose  (cytosol)
   Genes: WP_000966713.1 or SAG0107_RS111855
   KEGG R06103; MetaNetX MNXR95163